One subsystem of Puniya2021 - Naive CD4+ T cell metabolic model (tkn-tub/bioelectrodynamics), a genome-scale metabolic model of Homo sapiens: 17 reactions and 17 genes.

reaction | equation | compartment | EC | gene rule | PMID
Carbamoyl-Phosphate Synthase (Glutamine-Hydrolysing) | 2 Adenosine Triphosphate + L-Glutamine + Water + Bicarbonate -> 2 Adenosine Diphosphate + Carbamoyl Phosphate + L-Glutamate + 2 Proton + Orthophosphate | cytoplasm | 6.3.5.5 | CAD | -
Aspartate Carbamoyltransferase (Reversible) | L-Aspartate + Carbamoyl Phosphate <-> N-Carbamoyl-L-Aspartate + Proton + Orthophosphate | cytoplasm | 2.1.3.2 | CAD | -
Dihydroorotase | (S)-Dihydroorotate + Water <-> N-Carbamoyl-L-Aspartate + Proton | cytoplasm | 3.5.2.3 | CAD | -
CTP Synthase (Glutamine) | Adenosine Triphosphate + L-Glutamine + Water + Uridine-5'-TrIphosphate -> Adenosine Diphosphate + Cytidine-5'-Triphosphate + L-Glutamate + 2 Proton + Orthophosphate | cytoplasm | 6.3.4.2 | CTPS1 or CTPS2 | -
Dihydoorotic Acid Dehydrogenase (Quinone 10) | (S)-Dihydroorotate [cytoplasm] + Ubiquinone-10 [mitochondrion] -> Orotate [cytoplasm] + Ubiquinol-10 [mitochondrion] | several | 1.3.3.1 | DHODH | -
Orotate Phosphoribosyltransferase | Orotidine 5'-Phosphate + Diphosphate <-> Orotate + 5-Phospho-Alpha-D-Ribose 1-Diphosphate | cytoplasm | 2.4.2.10 | UMPS | -
DTMP Kinase in Mitochondria | Adenosine Triphosphate + Deoxythymidine-5'-Phosphate -> Adenosine Diphosphate + Deoxythymidine-5'-Diphosphate | mitochondrion | 2.7.4.12, 2.7.4.13, 2.7.4.9 | DTYMK | 17403938
DTMP Kinase | Deoxyadenosine Triphosphate + Deoxythymidine-5'-Phosphate <-> Deoxyadenosine Diphosphate + Deoxythymidine-5'-Diphosphate | mitochondrion | 2.7.4.9 | - | 8024690
HMR_4182 | Cytidine + Guanosine-5'-Triphosphate -> Cytidine 5'-Monophosphate + Guanosine-5'-Diphosphate + Proton | cytoplasm | 2.7.1.- | FAM20B or FN3KRP or NOL9 or FN3K or FGGY | -
DCTP Deaminase | Deoxycytidine-5'-Triphosphate + Water + Proton -> Deoxyuridine-5'-Triphosphate + Ammonium | cytoplasm | 3.5.4.13 | - | -
Orotidine-5'-Phosphate Decarboxylase | Proton + Orotidine 5'-Phosphate -> Carbon Dioxide + Uridine-5'-Monophosphate | cytoplasm | 4.1.1.23 | UMPS | -
Nucleoside-Diphosphate Kinase | Deoxyadenosine Triphosphate + Deoxythymidine-5'-Diphosphate <-> Deoxyadenosine Diphosphate + Deoxythymidine-5'-Triphosphate | cytoplasm | 2.7.4.6 | - | 3026468
Pyruvate Kinase | Deoxythymidine-5'-Diphosphate + Proton + Phosphoenolpyruvate <-> Deoxythymidine-5'-Triphosphate + Pyruvate | cytoplasm | 2.7.1.40 | PKM | -
Nucleoside-Diphosphate Kinase | Deoxyadenosine Triphosphate + Deoxythymidine-5'-Diphosphate <-> Deoxyadenosine Diphosphate + Deoxythymidine-5'-Triphosphate | nucleus | 2.7.4.6 | NME1 or NME2 | 3026468
Thymidine Kinase | Deoxyguanosine-5'-Triphosphate + Deoxyuridine <-> Deoxyguanosine-5'-Diphosphate + Deoxyuridine-5'-Monophosphate + Proton | cytoplasm | 2.7.1.21 | - | 11812127
Uridine Kinase (ATP:Uridine) | Adenosine Triphosphate + Uridine -> Adenosine Diphosphate + Proton + Uridine-5'-Monophosphate | cytoplasm | 2.7.1.48 | UCK2 or UCK1 or UCKL1 | -
Urik3 | Iinosine-5'-Triphosphate + Uridine -> Proton + Inosine-5'-Diphosphate + Uridine-5'-Monophosphate | cytoplasm | 2.7.1.48 | - | -

Genes: CAD, CTPS1, CTPS2, DHODH, DTYMK, FAM20B, FN3KRP, NOL9, FN3K, FGGY, UMPS, NME1, NME2, PKM, UCK2, UCK1, UCKL1

Subsystem: Pyrimidine synthesis